P. fluorescens SBW25 genome-scale model (Fxe/biomodels): Histidine Metabolism
Organism: an organism or community that the file does not name
16 reactions.

reaction | equation | compartment | EC | gene rule | PMID
ENZRXN3EM_884: ATP phosphoribosyltransferase | 5-phosphoribosyl 1-pyrophosphate + ATP → diphosphate + phosphoribosyl-ATP | cytoplasm | 2.4.2.17 | - | -
ENZRXN3EM_1041: putative phosphoribosyl-ATP pyrophosphatase | H2O + phosphoribosyl-ATP → diphosphate + phosphoribosyl-AMP | cytoplasm | 3.6.1.31 | - | -
ENZRXN3EM_1042__ENZRXN3EM_188: putative phosphoribosyl-AMP cyclohydrolase__phosphoribosyl-AMP cyclohydrolase | H2O + phosphoribosyl-AMP → phosphoribosylformiminoAICAR-phosphate | cytoplasm | 3.5.4.19 | - | -
ENZRXN3EM_975: 1-(5-phosphoribosyl)-5-[(5-phosphoribosylamino)methylideneamino] imidazole-4-carboxamide isomerase | phosphoribosylformiminoAICAR-phosphate → phosphoribulosylformimino-AICAR-P | cytoplasm | 5.3.1.16 | - | -
ENZRXN3EM_42: imidazole glycerol phosphate synthase | L-glutamine + phosphoribulosylformimino-AICAR-P → AICAR + D-erythro-imidazole-glycerol-phosphate + L-glutamate | cytoplasm | 2.4.2.- | - | -
ENZRXN3EM_1066__ENZRXN3EM_759: putative histidinol-phosphate aminotransferase__histidinol-phosphate aminotransferase | imidazole acetol-phosphate + L-glutamate ⇌ alpha-ketoglutarate + L-histidinol-phosphate | cytoplasm | 2.6.1.9 | - | -
ENZRXN3EM_3423: histidinol-phosphatase | H2O + L-histidinol-phosphate → histidinol + phosphate | cytoplasm | 3.1.3.15 | - | -
ENZRXN3EM_1134__ENZRXN3EM_882: putative histidinol dehydrogenase__histidinol dehydrogenase | histidinol + NAD+ ⇌ H+ + histidinal + NADH | cytoplasm | 1.1.1.23 | - | -
ENZRXN3EM_1133__ENZRXN3EM_881: putative histidinol dehydrogenase__histidinol dehydrogenase | H2O + histidinal + NAD+ → H+ + L-histidine + NADH | cytoplasm | 1.1.1.23 | - | -
ENZRXN3EM_1043__ENZRXN3EM_963: putative histidine ammonia-lyase__histidine ammonia-lyase | L-histidine ⇌ ammonia + urocanate | cytoplasm | 4.3.1.3 | - | -
ENZRXN3EM_964: urocanate hydratase | H2O + urocanate → 4-imidazolone-5-propionate | cytoplasm | 4.2.1.49 | - | -
ENZRXN3EM_1040: putative imidazolonepropionase | 4-imidazolone-5-propionate + H2O → N-formimino-L-glutamate | cytoplasm | 3.5.2.7 | - | -
ENZRXN3EM_4032: Formiminoglutamate iminohydrolase | H2O + N-formimino-L-glutamate → ammonia + H+ + N-formyl-L-glutamate | cytoplasm | 3.5.3.13 | - | -
ENZRXN3EM_4037: Formylglutamate amidohydrolase | H2O + N-formyl-L-glutamate → formate + L-glutamate | cytoplasm | 3.5.1.68 | - | -
ENZRXN3EM_354: Histidyl-tRNA synthetase | ATP + L-histidine + tRNAhis → AMP + diphosphate + L-histidyl-tRNAhis | cytoplasm | 6.1.1.21 | - | -
ENZRXN3EM_976: imidazoleglycerol-phosphate dehydratase | D-erythro-imidazole-glycerol-phosphate → H2O + imidazole acetol-phosphate | cytoplasm | 4.2.1.19 | - | -